One subsystem of GCA_000297775.1 (dienerlab/2026_strain_course), a genome-scale metabolic model of an organism or community that the file does not name: 7 reactions and 3 genes.

1. 7,8-dihydropteroate:L-glutamate ligase (ADP-forming), EC 6.3.2.12
   ATP + L-Glutamate + Dihydropteroate -> Phosphate + H+ + ADP + Dihydrofolate  (cytosol)
   Genes: JH815513_1_114
   MetaNetX MNXR97403

2. Tetrahydrofolate:L-glutamate gamma-ligase (ADP-forming), EC 6.3.2.17
   ATP + L-Glutamate + Tetrahydrofolate -> Phosphate + H+ + ADP + THF-L-glutamate  (cytosol)
   Genes: JH815513_1_114

3. Formate:tetrahydrofolate ligase (ADP-forming), EC 6.3.4.3
   ATP + Formate + Tetrahydrofolate -> Phosphate + ADP + 10-Formyltetrahydrofolate  (cytosol)
   Genes: JH815513_1_4
   KEGG R00943; MetaNetX MNXR99672

4. 10-Formyltetrahydrofolate:L-glutamate ligase (ADP-forming), EC 6.3.2.12
   ATP + L-Glutamate + 10-Formyltetrahydrofolate -> Phosphate + H+ + ADP + 10-Formyl-THF-L-glutamate  (cytosol)
   Genes: JH815513_1_114
   MetaNetX MNXR107108

5. 10-Formyltetrahydrofolyl L-glutamate:L-glutamate gamma-ligase (ADP-forming), EC 6.3.2.17
   ATP + L-Glutamate + 10-Formyl-THF-L-glutamate -> Phosphate + H+ + ADP + 10-Formyl-THF-polyglutamate  (cytosol)
   Genes: JH815513_1_114

6. 5,10-Methylenetetrahydrofolate:glycine hydroxymethyltransferase, EC 2.1.2.1
   H2O + Glycine + 5-10-Methylenetetrahydrofolate <-> L-Serine + Tetrahydrofolate  (cytosol)
   Genes: JH815518_1_19
   KEGG R00945; MetaNetX MNXR100142

7. 5,10-methylenetetrahydromethanopterin:glycine hydroxymethyltransferase, EC 2.1.2.1
   L-Serine + H4MPT -> H2O + Glycine + 5,10-Methylenetetrahydromethanopterin  (cytosol)
   Genes: JH815518_1_19 Closed in the default model.

Genes: JH815513_1_114, JH815513_1_4, JH815518_1_19

Subsystem: folate polyglutamylation